SRR9205966.asm1 (Gibbons-Lab/2021_microbiome_course_data): ATP-driven transport
Organism: an organism or community that the file does not name
10 reactions and 4 genes.
The model file names no subsystems; reactions are grouped by the subsystem or pathway that their identifiers have in BiGG, VMH, KEGG or MetaCyc, so a group may be only a fragment of its pathway.

- L-Arginine [extracellular space] + ATP [cytosol] + H2O [cytosol] -> ADP [cytosol] + L-Arginine [cytosol] + H+ [cytosol] + Phosphate [cytosol]. L-arginine transport via ABC system (EC 3.6.3.21), encoded by k141_31_29 or k141_43_182.
- L-Asparagine [extracellular space] + ATP [cytosol] + H2O [cytosol] -> ADP [cytosol] + L-Asparagine [cytosol] + H+ [cytosol] + Phosphate [cytosol]. L-asparagine transport via ABC system, encoded by k141_31_29 or k141_43_182.
- ATP [cytosol] + Glycine [extracellular space] + H2O [cytosol] -> ADP [cytosol] + Glycine [cytosol] + H+ [cytosol] + Phosphate [cytosol]. Glycine transport via ABC system, encoded by k141_31_29 or k141_43_182.
- ATP [cytosol] + H2O [cytosol] + L-Lysine [extracellular space] -> ADP [cytosol] + H+ [cytosol] + L-Lysine [cytosol] + Phosphate [cytosol]. L-lysine transport via ABC system (EC 3.6.3.21), encoded by k141_31_29 or k141_43_182.
- ATP [cytosol] + H2O [cytosol] + Sodium [extracellular space] -> ADP [cytosol] + H+ [cytosol] + Sodium [cytosol] + Phosphate [cytosol]. NAabc, encoded by k141_43_114.
- ATP [cytosol] + H2O [cytosol] + L-Phenylalanine [extracellular space] -> ADP [cytosol] + H+ [cytosol] + L-Phenylalanine [cytosol] + Phosphate [cytosol]. PHEabc, encoded by k141_31_29 or k141_43_182.
- ATP [cytosol] + H2O [cytosol] + L-Serine [extracellular space] -> ADP [cytosol] + H+ [cytosol] + Phosphate [cytosol] + L-Serine [cytosol]. L-serine transport via ABC system, encoded by k141_31_29 or k141_43_182.
- ATP [cytosol] + H2O [cytosol] + L-Threonine [extracellular space] -> ADP [cytosol] + H+ [cytosol] + Phosphate [cytosol] + L-Threonine [cytosol]. L-threonine transport via ABC system, encoded by k141_12_19 or k141_31_29 or k141_43_182.
- ATP [cytosol] + H2O [cytosol] + L-Tryptophan [extracellular space] -> ADP [cytosol] + H+ [cytosol] + Phosphate [cytosol] + L-Tryptophan [cytosol]. TRPabc, encoded by k141_31_29 or k141_43_182.
- ATP [cytosol] + H2O [cytosol] + L-Tyrosine [extracellular space] -> ADP [cytosol] + H+ [cytosol] + Phosphate [cytosol] + L-Tyrosine [cytosol]. TYRabc, encoded by k141_31_29 or k141_43_182.